267671.5 (emmamglass/PATHGENN): Vitamin B6 metabolism
Organism: Leptospira interrogans serovar Copenhageni str. Fiocruz L1-130
10 reactions and 7 genes.
The model file names no subsystems; reactions are grouped by the subsystem or pathway that their identifiers have in BiGG, VMH, KEGG or MetaCyc, so a group may be only a fragment of its pathway.
The model names genes by KEGG entries, such as lil:LA_1166. These are probably homologs, not this organism's own genes.

1. 1.4.3.5 (Plastidal)
   H2O + O2 + Pyridoxamine phosphate → NH3 + Pyridoxal phosphate + H2O2  (cytosol)
   Genes: lil:LA_1166

2. Pyridoxine:oxygen oxidoreductase (deaminating), EC 1.1.3.12, 1.4.3.5
   Pyridoxol + O2 → Pyridoxal + H2O2  (cytosol)
   Genes: lil:LA_1166

3. Pyridoxamine:oxygen oxidoreductase (deaminating), EC 1.4.3.5
   PM + H2O + O2 → NH3 + H2O2 + Pyridoxal  (cytosol)
   Genes: lil:LA_1166

4. O-Phospho-4-hydroxy-L-threonine:2-oxoglutarate aminotransferase, EC 2.6.1.52
   4-(Phosphonooxy)-threonine + 2-Oxoglutarate ⇌ 2-Oxo-3-hydroxy-4-phosphobutanoate + L-Glutamate  (cytosol)
   Genes: lil:LA_0366

5. 4-phospho-D-erythronate:NAD+ 2-oxidoreductase, EC 1.1.1.290
   4-Phosphoerythronate + NAD ⇌ 2-Oxo-3-hydroxy-4-phosphobutanoate + NADH + H+  (cytosol)
   Genes: lkm:EFP84_14305

6. O-Phospho-4-hydroxy-L-threonine phospho-lyase (adding water), EC 4.2.3.1
   H2O + 4-(Phosphonooxy)-threonine → 4-Hydroxy-L-threonine + Phosphate  (cytosol)
   Genes: lil:LA_3747 or camp:CFT03427_1061

7. NAD-dependent threonine 4-phosphate dehydrogenase, EC 1.1.1.262
   NAD + 4-(Phosphonooxy)-threonine ⇌ 2-Amino-3-oxo-4-phosphonooxybutyrate + NADH + H+  (cytosol)
   Genes: lic:LIC_12820

8. rxn05116
   H+ + 2-Amino-3-oxo-4-phosphonooxybutyrate → 3-Amino-2-oxopropyl phosphate + CO2  (cytosol)
   Genes: lic:LIC_12820

9. pyridoxine 5'-phosphate synthase, EC 2.6.99.2
   3-Amino-2-oxopropyl phosphate + 1-deoxy-D-xylulose5-phosphate → 2 H2O + Phosphate + H+ + Pyridoxine phosphate  (cytosol)
   Genes: lic:LIC_12248

10. 1.4.3.5 (Plastidal)
   Pyridoxine phosphate + O2 → Pyridoxal phosphate + H2O2  (cytosol)
   Genes: lil:LA_1166